Pathway: Lysine degradation - Pseudomonas sp. Stari2
KEGG pathway psdt00310
Organism: Pseudomonas sp. Stari2 (Prokaryotes > Bacteria > other Gammaproteobacteria > Pseudomonas)
Genes are placed on KEGG's reference pathway by orthology. The organism may not use every step.
Class: Metabolism > Amino acid metabolism

Lysine degradation, bacteria, L-lysine => glutarate => succinate/acetyl-CoA (module M00957, complete in this genome):
1) L-Lysine => 5-Aminopentanamide. L-Lysine + Oxygen <=> 5-Aminopentanamide + CO2 + H2O (R00449, EC 1.13.12.2). Catalysed by lysine 2-monooxygenase: NH234_27195.
2) 5-Aminopentanamide => 5-Aminopentanoate. 5-Aminopentanamide + H2O <=> 5-Aminopentanoate + Ammonia (R02273, EC 3.5.1.30). Catalysed by 5-aminopentanamidase: NH234_27200.
3) 5-Aminopentanoate <=> 5-Oxopentanoate. 5-Aminopentanoate + 2-Oxoglutarate <=> 5-Oxopentanoate + L-Glutamate (R02274, EC 2.6.1.48). Catalysed by 4-aminobutyrate aminotransferase / (S)-3-amino-2-methylpropionate transaminase / 5-aminovalerate transaminase: gabT (NH234_15030), NH234_23960; 5-aminovalerate/4-aminobutyrate aminotransferase: gabT (NH234_01905).
4) 5-Oxopentanoate <=> Glutarate. 5-Oxopentanoate + NAD+ + H2O <=> Glutarate + NADH + H+ (R02401, EC 1.2.1.20). Catalysed by succinate-semialdehyde dehydrogenase / glutarate-semialdehyde dehydrogenase: gabD (NH234_01900), NH234_15015, NH234_17785.
5) Glutarate + 2-Oxoglutarate => (S)-2-Hydroxyglutarate + Succinate. Reaction R12216. No gene is listed for this step.
6) (S)-2-Hydroxyglutarate => 2-Oxoglutarate. Reaction R12217. No gene is listed for this step.
7) From the product of step 4: Glutarate => Glutaryl-CoA. Glutarate + Succinyl-CoA <=> Glutaryl-CoA + Succinate (R13035, EC 2.8.3.-). Catalysed by glutaryl-CoA transferase: NH234_01545.
8) Glutaryl-CoA => Crotonoyl-CoA. Glutaryl-CoA + Electron-transferring flavoprotein <=> Crotonoyl-CoA + Reduced electron-transferring flavoprotein + CO2 (R02488, EC 1.3.8.6). Catalysed by glutaryl-CoA dehydrogenase: NH234_01540.
9) Crotonoyl-CoA => (S)-3-Hydroxybutanoyl-CoA. (S)-3-Hydroxybutanoyl-CoA <=> Crotonoyl-CoA + H2O (R03026, EC 4.2.1.17). Catalysed by enoyl-CoA hydratase: NH234_14675; 3-hydroxyacyl-CoA dehydrogenase / enoyl-CoA hydratase / 3-hydroxybutyryl-CoA epimerase: NH234_10020; 3-hydroxyacyl-CoA dehydrogenase / enoyl-CoA hydratase / 3-hydroxybutyryl-CoA epimerase / enoyl-CoA isomerase: fadB (NH234_20515).
10) (S)-3-Hydroxybutanoyl-CoA <=> Acetoacetyl-CoA. (S)-3-Hydroxybutanoyl-CoA + NAD+ <=> Acetoacetyl-CoA + NADH + H+ (R01975, EC 1.1.1.35). Catalysed by 3-hydroxyacyl-CoA dehydrogenase / enoyl-CoA hydratase / 3-hydroxybutyryl-CoA epimerase: NH234_10020; 3-hydroxyacyl-CoA dehydrogenase / enoyl-CoA hydratase / 3-hydroxybutyryl-CoA epimerase / enoyl-CoA isomerase: fadB.
11) Acetoacetyl-CoA => Acetyl-CoA. 2 Acetyl-CoA <=> CoA + Acetoacetyl-CoA (R00238, EC 2.3.1.9). Catalysed by acetyl-CoA C-acetyltransferase: NH234_04200, NH234_10015, NH234_12110, NH234_14665.

Further reactions:
Delta1-Piperideine-2-carboxylate => L-Pipecolate. L-Pipecolate + NADP+ <=> Delta1-Piperideine-2-carboxylate + NADPH + H+ (R02203, EC 1.5.1.21). Catalysed by delta1-piperideine-2-carboxylate reductase: NH234_16245.
L-Pipecolate => (S)-2,3,4,5-Tetrahydropyridine-2-carboxylate. (S)-2,3,4,5-Tetrahydropyridine-2-carboxylate <=> L-Pipecolate (R08414). Catalysed by L-pipecolate oxidase: NH234_03675.
L-2-Aminoadipate 6-semialdehyde <=> L-2-Aminoadipate (R13037). Catalysed by L-aminoadipate-semialdehyde dehydrogenase: NH234_03670.
2-Oxoadipate => (R)-2-Hydroxyglutarate. 2-Oxoadipate + Oxygen <=> (R)-2-Hydroxyglutarate + CO2 (R13011, EC 1.13.11.93). Catalysed by 2-oxoadipate dioxygenase/decarboxylase: NH234_11990.
(R)-2-Hydroxyglutarate <=> 2-Oxoglutarate (R13036, EC 1.1.-.-). Catalysed by (R)-2-hydroxyglutarate dehydrogenase: NH234_17730.
[Dihydrolipoyllysine-residue succinyltransferase] S-glutaryldihydrolipoyllysine => Glutaryl-CoA. Glutaryl-CoA + Enzyme N6-(dihydrolipoyl)lysine <=> CoA + [Dihydrolipoyllysine-residue succinyltransferase] S-glutaryldihydrolipoyllysine (R02571, EC 2.3.1.61). Catalysed by 2-oxoglutarate dehydrogenase E2 component (dihydrolipoamide succinyltransferase): odhB (NH234_09395).
Enzyme N6-(dihydrolipoyl)lysine => Enzyme N6-(lipoyl)lysine. Enzyme N6-(dihydrolipoyl)lysine + NAD+ <=> Enzyme N6-(lipoyl)lysine + NADH + H+ (R07618, EC 1.8.1.4). Catalysed by dihydrolipoyl dehydrogenase: lpdA (NH234_00780), lpdA (NH234_09400), lpdA (NH234_18595).
5-Aminopentanal => 5-Aminopentanoate. 5-Aminopentanal + NAD+ + H2O <=> 5-Aminopentanoate + NADH + H+ (R12215, EC 1.2.1.19). Catalysed by aminobutyraldehyde dehydrogenase: NH234_06225, NH234_06250.
4-Trimethylammoniobutanal => 4-Trimethylammoniobutanoate. 4-Trimethylammoniobutanal + NAD+ + H2O <=> 4-Trimethylammoniobutanoate + NADH + H+ (R03283, EC 1.2.1.3). Catalysed by aldehyde dehydrogenase (NAD+): NH234_13235, NH234_15045.
4-Trimethylammoniobutanoate => Carnitine. 4-Trimethylammoniobutanoate + 2-Oxoglutarate + Oxygen <=> Carnitine + Succinate + CO2 (R02397, EC 1.14.11.1). Catalysed by gamma-butyrobetaine dioxygenase: NH234_27595.

Compounds on the reference map, across all species:
Acetyl-CoA; 2-Oxoglutarate; Glycine; Succinate; L-Lysine; Thiamin diphosphate; Butanoyl-CoA; Acetoacetate; 2-Oxoadipate; Acetoacetyl-CoA; L-Pipecolate; 5-Aminopentanoate; N6-(L-1,3-Dicarboxypropyl)-L-lysine; (S)-2,3,4,5-Tetrahydropyridine-2-carboxylate; Carnitine; Glutarate; Glutaryl-CoA; D-Lysine; Crotonoyl-CoA; L-2-Aminoadipate; 5-Aminopentanamide; (R)-2-Hydroxyglutarate; (3S)-3,6-Diaminohexanoate; (S)-3-Hydroxybutanoyl-CoA; 4-Trimethylammoniobutanal; 4-Trimethylammoniobutanoate; (3S,5S)-3,5-Diaminohexanoate; Procollagen 5-hydroxy-L-lysine; (3S)-3-Hydroxy-N6,N6,N6-trimethyl-L-lysine; Cadaverine; Protein lysine; N6-Acetyl-L-lysine; 5-Acetamidopentanoate; (S)-2-Hydroxyglutarate; 6-Amino-2-oxohexanoate; 5-Oxopentanoate; 5-Phosphooxy-L-lysine; (S)-5-Amino-3-oxohexanoic acid; N6,N6,N6-Trimethyl-L-lysine; D-Lysopine; L-2-Aminoadipate 6-semialdehyde; Delta1-Piperideine-2-carboxylate; 5-(D-Galactosyloxy)-L-lysine-procollagen; (2R,5S)-2,5-Diaminohexanoate; L-3-Aminobutyryl-CoA; Protein N6-methyl-L-lysine; Protein N6,N6-dimethyl-L-lysine; Protein N6,N6,N6-trimethyl-L-lysine; 6-Acetamido-2-oxohexanoate; 2-Amino-5-oxohexanoate; [Dihydrolipoyllysine-residue succinyltransferase] S-glutaryldihydrolipoyllysine; 5-Aminopentanal; Enzyme N6-(lipoyl)lysine; Enzyme N6-(dihydrolipoyl)lysine; L-Hydroxylysine; 4-Carboxy-1-hydroxybutyryl-ThPP

Modules complete in this genome:
Lysine degradation, bacteria, L-lysine => glutarate => succinate/acetyl-CoA (M00957)

Related pathways:
Citrate cycle (TCA cycle); Lysine biosynthesis; Biotin metabolism
